A KEGG organism pathway
Organism: Rubrobacter tropicus (Prokaryotes > Bacteria > Actinomycetota > Rubrobacter)
The steps and any description are KEGG's general ones. This genome's genes are matched to them by orthology.

[Reactions]
Catechol => 2-Hydroxymuconate semialdehyde. Catechol + Oxygen <=> 2-Hydroxymuconate semialdehyde (R00816, EC 1.13.11.2). Catalysed by catechol 2,3-dioxygenase: GBA63_02150.
4-Methylcatechol => 2-Hydroxy-5-methyl-cis,cis-muconic semialdehyde. 4-Methylcatechol + Oxygen <=> 2-Hydroxy-5-methyl-cis,cis-muconic semialdehyde (R05295, EC 1.13.11.2). Catalysed by catechol 2,3-dioxygenase: GBA63_02150.
4-Methylbenzyl alcohol => p-Tolualdehyde. 4-Methylbenzyl alcohol + NAD+ <=> p-Tolualdehyde + NADH + H+ (R05282, EC 1.1.1.90). Catalysed by aryl-alcohol dehydrogenase: GBA63_17970.
2-Methylbenzyl alcohol => 2-Methylbenzaldehyde. 2-Methylbenzyl alcohol + NAD+ <=> 2-Methylbenzaldehyde + NADH + H+ (R05348, EC 1.1.1.90). Catalysed by aryl-alcohol dehydrogenase: GBA63_17970.
3-Methylbenzyl alcohol => 3-Methylbenzaldehyde. 3-Methylbenzyl alcohol + NAD+ <=> 3-Methylbenzaldehyde + NADH + H+ (R05347, EC 1.1.1.90). Catalysed by aryl-alcohol dehydrogenase: GBA63_17970.
2-Oxo-2,3-dihydrofuran-5-acetate => 3-Oxoadipate. 2-Oxo-2,3-dihydrofuran-5-acetate + H2O <=> 3-Oxoadipate (R02991, EC 3.1.1.24). Catalysed by 3-oxoadipate enol-lactonase: GBA63_02220, pcaD (GBA63_17930).
Benzyl alcohol => Benzaldehyde. Benzyl alcohol + NAD+ <=> Benzaldehyde + NADH + H+ (R01763, EC 1.1.1.90). Catalysed by aryl-alcohol dehydrogenase: GBA63_17970.
2-Hydroxycyclohexane-1-carbonyl-CoA => 2-Oxocyclohexane-1-carbonyl-CoA. 2-Hydroxycyclohexane-1-carbonyl-CoA + NAD+ <=> 2-Oxocyclohexane-1-carbonyl-CoA + NADH + H+ (R05582, EC 1.1.1.-). Catalysed by 2-hydroxycyclohexanecarboxyl-CoA dehydrogenase: GBA63_11090, GBA63_11095.
3,4-Dihydroxybenzoate => 3-Carboxy-cis,cis-muconate. 3,4-Dihydroxybenzoate + Oxygen <=> 3-Carboxy-cis,cis-muconate (R01631, EC 1.13.11.3). Catalysed by protocatechuate 3,4-dioxygenase, alpha subunit: pcaG (GBA63_17940); protocatechuate 3,4-dioxygenase, beta subunit: pcaH (GBA63_17945).
3-Carboxy-cis,cis-muconate => 2-Carboxy-2,5-dihydro-5-oxofuran-2-acetate. 2-Carboxy-2,5-dihydro-5-oxofuran-2-acetate <=> 3-Carboxy-cis,cis-muconate (R03307, EC 5.5.1.2). Catalysed by 3-carboxy-cis,cis-muconate cycloisomerase: pcaB (GBA63_17935).
2-Carboxy-2,5-dihydro-5-oxofuran-2-acetate => 2-Oxo-2,3-dihydrofuran-5-acetate. 2-Carboxy-2,5-dihydro-5-oxofuran-2-acetate <=> 2-Oxo-2,3-dihydrofuran-5-acetate + CO2 (R03470, EC 4.1.1.44). Catalysed by 4-carboxymuconolactone decarboxylase: pcaC (GBA63_17925).
4-Hydroxybenzoate => 3,4-Dihydroxybenzoate. 4-Hydroxybenzoate + Oxygen + NADPH + H+ <=> 3,4-Dihydroxybenzoate + NADP+ + H2O (R01298, EC 1.14.13.2). Catalysed by p-hydroxybenzoate 3-monooxygenase: GBA63_17975.
2,3-Dihydroxytoluene => 2-Hydroxy-6-keto-2,4-heptadienoate. 2,3-Dihydroxytoluene + Oxygen <=> 2-Hydroxy-6-keto-2,4-heptadienoate (R04089, EC 1.13.11.2). Catalysed by catechol 2,3-dioxygenase: GBA63_02150.
epsilon-Caprolactone => 6-Hydroxyhexanoic acid. epsilon-Caprolactone + H2O <=> 6-Hydroxyhexanoic acid (R03751, EC 3.1.1.17). Catalysed by gluconolactonase: GBA63_02210.
3-Vinylcatechol => 2-Hydroxy-6-oxoocta-2,4,7-trienoate. 3-Vinylcatechol + Oxygen <=> 2-Hydroxy-6-oxoocta-2,4,7-trienoate (R05404, EC 1.13.11.2). Catalysed by catechol 2,3-dioxygenase: GBA63_02150.
2-Chloromaleylacetate => 2-Maleylacetate. 2-Chloromaleylacetate + NADH <=> 2-Maleylacetate + NAD+ + Cl- (R05355, EC 1.3.1.32). Catalysed by maleylacetate reductase: GBA63_07775.
1-Hydroxymethylnaphthalene => 1-Naphthaldehyde. 1-Hydroxymethylnaphthalene + NAD+ <=> 1-Naphthaldehyde + NADH + H+ (R06917, EC 1.1.1.1). Catalysed by S-(hydroxymethyl)glutathione dehydrogenase / alcohol dehydrogenase: GBA63_01595, GBA63_16460; alcohol dehydrogenase, propanol-preferring: GBA63_20340.
(2-Naphthyl)methanol => 2-Naphthaldehyde. (2-Naphthyl)methanol + NAD+ <=> 2-Naphthaldehyde + NADH + H+ (R06927, EC 1.1.1.1). Catalysed by S-(hydroxymethyl)glutathione dehydrogenase / alcohol dehydrogenase: GBA63_01595, GBA63_16460; alcohol dehydrogenase, propanol-preferring: GBA63_20340.
2-Bromomaleylacetate => 2-Maleylacetate. 2-Bromomaleylacetate + NADH + H+ <=> 2-Maleylacetate + NAD+ + Bromide (R07781, EC 1.3.1.32). Catalysed by maleylacetate reductase: GBA63_07775.

The pathway described above: Degradation of aromatic compounds - Rubrobacter tropicus
KEGG pathway rub01220
Class: Pathway map
